SR_BR_Cellulose (itsamit/BovineGut): Carbon fixation in photosynthetic organisms
Organism: an organism or community that the file does not name
6 reactions and 7 genes.
The model file names no subsystems; reactions are grouped by the subsystem or pathway that their identifiers have in BiGG, VMH, KEGG or MetaCyc, so a group may be only a fragment of its pathway.

- Sedoheptulose 1,7-bisphosphate <-> Glycerone-phosphate + D-Erythrose4-phosphate in the c0sr. Sedoheptulose 1,7-bisphosphate D-glyceraldehyde-3-phosphate-lyase (EC 4.1.2.-, 4.1.2.13), encoded by fig|6666666.1104745.peg.2557.
- D-fructose-6-phosphate + Glyceraldehyde3-phosphate <-> D-Xylulose5-phosphate + D-Erythrose4-phosphate in the c0sr. D Fructose 6 phosphate D glyceraldehyde 3 phosphate glycolaldehyde transferase (EC 2.2.1.1), encoded by fig|6666666.1104745.peg.1234.
- H2O + Sedoheptulose 1,7-bisphosphate -> Sedoheptulose7-phosphate + Phosphate in the c0sr. Sedoheptulose 1,7-bisphosphate 1-phosphohydrolase (EC 3.1.3.11, 3.1.3.37), encoded by fig|6666666.1104745.peg.2588 or fig|6666666.1104745.peg.127.
- Sedoheptulose 1,7-bisphosphate <-> Glycerone-phosphate + D-Erythrose4-phosphate in the c0br. Sedoheptulose 1,7-bisphosphate D-glyceraldehyde-3-phosphate-lyase (EC 4.1.2.-, 4.1.2.13), encoded by fig|6666666.1104739.peg.1806.
- D-fructose-6-phosphate + Glyceraldehyde3-phosphate <-> D-Xylulose5-phosphate + D-Erythrose4-phosphate in the c0br. D Fructose 6 phosphate D glyceraldehyde 3 phosphate glycolaldehyde transferase (EC 2.2.1.1), encoded by fig|6666666.1104739.peg.396.
- Phosphate + D-fructose-6-phosphate -> H2O + Acetylphosphate + D-Erythrose4-phosphate in the c0br. D fructose 6 phosphate D erythrose 4 phosphate lyase adding phosphate acetyl phosphate forming (EC 4.1.2.22), encoded by fig|6666666.1104739.peg.157.

Genes: fig|6666666.1104745.peg.2557, fig|6666666.1104745.peg.2588, fig|6666666.1104745.peg.127, fig|6666666.1104745.peg.1234, fig|6666666.1104739.peg.1806, fig|6666666.1104739.peg.157, fig|6666666.1104739.peg.396